Cardiolipin Biosynthesis CL(10:0/i-14:0/i-16:0/17:0) (SMP0181288, PW182980)

Organism: Homo sapiens
Category: Metabolite Pathway / Metabolic

Reactions among these elements
1. Dihydroxyacetone phosphate + NADH => Glycerol 3-phosphate + NAD; catalyst: Glycerol-3-phosphate dehydrogenase [NAD(+)], cytoplasmic (GPD1)
2. Decanoyl-CoA + Glycerol 3-phosphate => Coenzyme A + LysoPA(10:0/0:0); catalyst: Glycerol-3-phosphate acyltransferase (GPAM), glycerol-3-phosphate acyltransferase
3. LysoPA(10:0/0:0) + Isotetradecanoyl-CoA => Coenzyme A + PA(10:0/i-14:0); catalyst: 1-Acyl-sn-glycerol-3-phosphate acyltransferase epsilon

Proteins
Glycerol-3-phosphate dehydrogenase [NAD(+)], cytoplasmic (GPD1, P21695); 1-Acyl-sn-glycerol-3-phosphate acyltransferase epsilon (AGPAT5, Q9NUQ2); Phosphatidate cytidylyltransferase 2 (CDS2, O95674); CDP-diacylglycerol--glycerol-3-phosphate 3-phosphatidyltransferase, mitochondrial (PGS1, Q32NB8); Phosphatidylglycerophosphatase and protein-tyrosine phosphatase 1 (PTPMT1, Q8WUK0); Cardiolipin synthase (CRLS1, Q9UJA2); Glycerol-3-phosphate acyltransferase

Genes in the diagram
GPAM

Metabolites
Coenzyme A; Cytidine monophosphate; Cytidine triphosphate; Decanoyl-CoA; Dihydroxyacetone phosphate; Glycerol 3-phosphate; Hydrogen Ion; Isotetradecanoyl-CoA; LysoPA(10:0/0:0); NAD; NADH; PA(10:0/i-14:0); PG(16:0/16:0); Phosphate; Pyrophosphate; Water

Summary
Cardiolipin (CL) is an important component of the inner mitochondrial membrane where it constitutes about 20% of the total lipid composition. It is essential for the optimal function of numerous enzymes that are involved in mitochondrial energy metabolism (Wikipedia). Cardiolipin biosynthesis occurs mainly in the mitochondria, but there also exists an alternative synthesis route for CDP-diacylglycerol that takes place in the endoplasmic reticulum. This second route may supplement this pathway. All membrane-localized enzymes are coloured dark green in the image. First, dihydroxyacetone phosphate (or glycerone phosphate) from glycolysis is used by the cytosolic enzyme glycerol-3-phosphate dehydrogenase [NAD(+)] to synthesize sn-glycerol 3-phosphate. Second, the mitochondrial outer membrane enzyme glycerol-3-phosphate acyltransferase esterifies an acyl-group to the sn-1 position of sn-glycerol 3-phosphate to form 1-acyl-sn-glycerol 3-phosphate (lysophosphatidic acid or LPA). Third, the enzyme 1-acyl-sn-glycerol-3-phosphate acyltransferase converts LPA into phosphatidic acid (PA or 1,2-diacyl-sn-glycerol 3-phosphate) by esterifying an acyl-group to the sn-2 position of the glycerol backbone. PA is then transferred to the inner mitochondrial membrane to continue cardiolipin synthesis. Fourth, magnesium-dependent phosphatidate cytidylyltransferase catalyzes the conversion of PA into CDP-diacylglycerol. Fifth, CDP-diacylglycerol--glycerol-3-phosphate 3-phosphatidyltransferase synthesizes phosphatidylglycerophosphate (PGP). Sixth, phosphatidylglycerophosphatase and protein-tyrosine phosphatase dephosphorylates PGP to form phosphatidylglycerol (PG). Last, cardiolipin synthase catalyzes the synthesis of cardiolipin by transferring a phosphatidyl group from a second CDP-diacylglycerol to PG. It requires a divalent metal cation cofactor.

References
PMID 16678169, PMID 21173190, PMID 22409430, PMID 16460752, PMID 24549054, PMID 7772607, PMID 14702039, PMID 17974005